A KEGG organism pathway
Organism: Cellulophaga baltica 18 (Prokaryotes > Bacteria > Bacteroidota > Cellulophaga)
Projected from a reference pathway through KEGG orthologs, so not all of it need apply to this organism.

## Reactions
  Trinitrotoluene => 4-Hydroxylamino-2,6-dinitrotoluene. Trinitrotoluene + 2 NADPH + 2 H+ <=> 4-Hydroxylamino-2,6-dinitrotoluene + 2 NADP+ + H2O (R08014, EC 1.-.-.-). Catalysed by N-ethylmaleimide reductase: M666_16835.
  Trinitrotoluene => 4-Hydroxylamino-2,6-dinitrotoluene. Trinitrotoluene + 2 NADH + 2 H+ <=> 4-Hydroxylamino-2,6-dinitrotoluene + 2 NAD+ + H2O (R08017, EC 1.-.-.-). Catalysed by N-ethylmaleimide reductase: M666_16835.
  Trinitrotoluene => 2-Hydroxylamino-4,6-dinitrotoluene. Trinitrotoluene + 2 NADH + 2 H+ <=> 2-Hydroxylamino-4,6-dinitrotoluene + 2 NAD+ + H2O (R08042, EC 1.-.-.-). Catalysed by N-ethylmaleimide reductase: M666_16835.

Name of this pathway: Nitrotoluene degradation - Cellulophaga baltica 18
KEGG pathway cbat00633
Class: Metabolism > Xenobiotics biodegradation and metabolism
